One subsystem of AGORA2 Lactobacillus plantarum JDM1, a genome-scale metabolic model of Lactobacillus plantarum JDM1, version 2.01: 3 reactions and 6 genes.
Reactions are grouped by the subsystem they have in other AGORA2 strains.

1. 5aizc decarboxylase, EC 4.1.1.21
   5-amino-1-(5-phospho-D-ribosyl)imidazole-4-carboxylate + H+ -> 5-amino-1-(5-phospho-D-ribosyl)imidazole + CO2  (cytoplasm)
   Genes: 644042.15.peg.2260 or 644042.15.peg.957 or 644042.15.peg.2261
   MetaNetX MNXR81638

2. adenosine hydrolase, EC 3.2.2.8
   Adenosine + H2O -> Adenine + D-ribose  (cytoplasm)
   Genes: 644042.15.peg.2146 or 644042.15.peg.326
   MetaNetX MNXR68287

3. xanthine phosphoribosyltransferase, EC 2.4.2.22, 2.4.2.8
   5-Phospho-alpha-D-ribose 1-diphosphate + Xanthine -> Diphosphate + Xanthosine 5-phosphate  (cytoplasm)
   Genes: 644042.3.938.peg
   KEGG R02142; MetaNetX MNXR105243

Subsystem: Purine catabolism